MetaCyc:gluconeogenesis I in an organism or community that the file does not name
Subsystem of Model Exported from COBRA Toolbox (emilpaulitz/PCM), a genome-scale metabolic model of an organism or community that the file does not name. It holds 9 reactions and 18 genes.

1. (S)-Malate:NADP+ oxidoreductase(oxaloacetate-decarboxylating), EC 1.1.1.40
   NADP+ + Malate → NADPH + CO2, carbon dioxide + Pyruvate  (chloroplast)
   Genes: lcl_OU466861.1_prot_CAH2068036.1_3146

2. ATP:pyruvate,water phosphotransferase, EC 2.7.9.2
   H2O, water + Adenosine 5-triphosphate + Pyruvate → Orthophosphate + Adenosine 5-monophosphate + Phosphoenolpyruvate + 2 H+, proton  (chloroplast)
   Genes: GRMZM2G412611_T01.CDS
   Note: Evidence and GPR from Uniprot or BRENDA

3. 2-phospho-D-glycerate hydro-lyase (phosphoenolpyruvate-forming), EC 4.2.1.11
   2-Phosphoglycerate ⇌ H2O, water + Phosphoenolpyruvate  (chloroplast)
   Genes: lcl_OU466861.1_prot_CAH2067183.1_2577

4. D-Fructose-1,6-bisphosphate 1-phosphohydrolase, EC 3.1.3.11
   H2O, water + Fructose 1,6-bisphosphate → Orthophosphate + 2 H+, proton + D-Fructose 6-phosphate  (chloroplast)
   Genes: TAV2_LOCUS15933 or lcl_OU466861.1_prot_CAH2064180.1_739

5. D-glyceraldehyde-3-phosphate:NAD+ oxidoreductase (phosphorylating), EC 1.2.1.12, 1.2.1.59
   NAD+ + Orthophosphate + Glyceraldehyde 3-phosphate ⇌ NADH + H+, proton + 3-Phospho-D-glyceroyl phosphate  (chloroplast)
   Genes: TAV2_LOCUS17595 or lcl_OU466857.2_prot_CAH2037384.1_2654 or lcl_OU466861.1_prot_CAH2067905.1_3019

6. D-fructose-1,6-bisphosphate D-glyceraldehyde-3-phosphate-lyase (glycerone-phosphate-forming), EC 4.1.2.13
   Fructose 1,6-bisphosphate ⇌ 4 H+, proton + Dihydroxyacetone phosphate + Glyceraldehyde 3-phosphate  (chloroplast)
   Genes: TAV2_LOCUS13942 or lcl_OU466860.2_prot_CAH2061619.1_2753

7. D-glyceraldehyde-3-phosphate aldose-ketose-isomerase, EC 5.3.1.1
   Glyceraldehyde 3-phosphate ⇌ Dihydroxyacetone phosphate  (chloroplast)
   Genes: TAV2_LOCUS14668 or lcl_OU466860.2_prot_CAH2061636.1_2770

8. ATP:3-phospho-D-glycerate 1-phosphotransferase, EC 2.7.2.3
   Adenosine 5-triphosphate + 3-Phosphoglycerate ⇌ Adenosine 5-diphosphate + 3-Phospho-D-glyceroyl phosphate  (chloroplast)
   Genes: lcl_OU466857.2_prot_CAH2033544.1_158 or lcl_OU466859.2_prot_CAH2053875.1_2121 or lcl_OU466861.1_prot_CAH2067906.1_3020

9. D-phosphoglycerate 2,3-phosphomutase, EC 5.4.2.11, 5.4.2.12
   2-Phosphoglycerate ⇌ 3-Phosphoglycerate  (chloroplast)
   Genes: TAV2_LOCUS1384 or lcl_OU466857.2_prot_CAH2033594.1_208 or lcl_OU466861.1_prot_CAH2067784.1_2898

Genes: lcl_OU466861.1_prot_CAH2068036.1_3146, lcl_OU466861.1_prot_CAH2067183.1_2577, TAV2_LOCUS15933, lcl_OU466861.1_prot_CAH2064180.1_739, TAV2_LOCUS14668, lcl_OU466860.2_prot_CAH2061636.1_2770, TAV2_LOCUS17595, lcl_OU466857.2_prot_CAH2037384.1_2654, lcl_OU466861.1_prot_CAH2067905.1_3019, TAV2_LOCUS13942, lcl_OU466860.2_prot_CAH2061619.1_2753, lcl_OU466857.2_prot_CAH2033544.1_158, lcl_OU466859.2_prot_CAH2053875.1_2121, lcl_OU466861.1_prot_CAH2067906.1_3020, TAV2_LOCUS1384, lcl_OU466857.2_prot_CAH2033594.1_208, lcl_OU466861.1_prot_CAH2067784.1_2898, GRMZM2G412611_T01.CDS